Microbial metabolism in diverse environments - Methyloprofundus sp. INp10_methR40d (part 2 of 2)
KEGG pathway mein01120
Organism: Methyloprofundus sp. INp10_methR40d (Prokaryotes > Bacteria > other Gammaproteobacteria > Methyloprofundus)
The steps and any description are KEGG's general ones. This genome's genes are matched to them by orthology.

## Further reactions
Thiosulfate <=> Sulfate. Thiosulfate + 5 H2O + 8 Ferricytochrome c <=> 2 Sulfate + 8 Ferrocytochrome c + 10 H+ (R10151). Catalysed by L-cysteine S-thiosulfotransferase: methR_P2184; L-cysteine S-thiosulfotransferase: methR_P2181; sulfur-oxidizing protein SoxY: methR_P2157, methR_P2182; sulfur-oxidizing protein SoxZ: methR_P2183.
Hydrogen sulfide <=> Sulfur. Hydrogen sulfide + 2 Ferricytochrome c <=> Sulfur + 2 Ferrocytochrome c + 2 H+ (R09499, EC 1.8.2.3). Catalysed by sulfide dehydrogenase [flavocytochrome c] flavoprotein chain: methR_P0295.
(Z)-But-2-ene-1,2,3-tricarboxylate <=> (2S,3R)-3-Hydroxybutane-1,2,3-tricarboxylate. (2S,3R)-3-Hydroxybutane-1,2,3-tricarboxylate <=> (Z)-But-2-ene-1,2,3-tricarboxylate + H2O (R04425, EC 4.2.1.99). Catalysed by aconitate hydratase 2 / 2-methylisocitrate dehydratase: methR_P1412.
Acetaldehyde <=> Acetate. Acetaldehyde + NADP+ + H2O <=> Acetate + NADPH + H+ (R00711, EC 1.2.1.-). Catalysed by aldehyde dehydrogenase: methR_P2076.
Glycolate <=> Glyoxylate. Glycolate + Oxygen <=> Glyoxylate + Hydrogen peroxide (R00475, EC 1.1.3.15). Catalysed by glycolate dehydrogenase FAD-linked subunit: methR_P2395; glycolate dehydrogenase FAD-binding subunit: methR_P2396; glycolate dehydrogenase iron-sulfur subunit: methR_P2397.
Glycolate <=> Glyoxylate. Glycolate + Acceptor <=> Glyoxylate + Reduced acceptor (R00476, EC 1.1.99.14). Catalysed by glycolate dehydrogenase FAD-linked subunit: methR_P2395; glycolate dehydrogenase FAD-binding subunit: methR_P2396; glycolate dehydrogenase iron-sulfur subunit: methR_P2397.
Pyruvate <=> Phosphoenolpyruvate. ATP + Pyruvate <=> ADP + Phosphoenolpyruvate (R00200, EC 2.7.1.40). Catalysed by pyruvate kinase: methR_P0731.
Pyruvate <=> Acetyl-CoA. Pyruvate + CoA + NAD+ <=> Acetyl-CoA + CO2 + NADH + H+ (R00209, EC 1.2.1.104). Catalysed by pyruvate dehydrogenase E1 component subunit alpha: methR_P1222; pyruvate dehydrogenase E1 component subunit beta: methR_P1223; pyruvate dehydrogenase E1 component: methR_P2903; dihydrolipoyl dehydrogenase: methR_P1056, methR_P2901; pyruvate dehydrogenase E2 component (dihydrolipoyllysine-residue acetyltransferase): methR_P1224, methR_P2902.
L-Glutamate <=> L-Glutamine. 2 L-Glutamate + NADP+ <=> L-Glutamine + 2-Oxoglutarate + NADPH + H+ (R00114, EC 1.4.1.13). Catalysed by glutamate synthase (NADPH) large chain: methR_P0759.
L-Glutamate <=> 2-Oxoglutarate. L-Glutamate + NAD+ + H2O <=> 2-Oxoglutarate + Ammonia + NADH + H+ (R00243, EC 1.4.1.2). Catalysed by glutamate dehydrogenase: methR_P1577.
2-Oxoglutarate <=> Succinyl-CoA. 2-Oxoglutarate + CoA + NAD+ <=> Succinyl-CoA + CO2 + NADH + H+ (R08549, EC 1.2.1.105). Catalysed by 2-oxoglutarate dehydrogenase E1 component: methR_P1058; dihydrolipoyl dehydrogenase: methR_P1056, methR_P2901; 2-oxoglutarate dehydrogenase E2 component (dihydrolipoamide succinyltransferase): methR_P1057.
L-Glutamate <=> 4-Aminobutanoate. L-Glutamate <=> 4-Aminobutanoate + CO2 (R00261, EC 4.1.1.15). Catalysed by glutamate decarboxylase: methR_P1237.
L-Glutamate <=> L-Glutamyl-tRNA(Glu). tRNA(Glu) + L-Glutamate + ATP <=> L-Glutamyl-tRNA(Glu) + Diphosphate + AMP (R05578, EC 6.1.1.17). Catalysed by glutamyl-tRNA synthetase: methR_P2275.
L-Glutamyl-tRNA(Glu) <=> (S)-4-Amino-5-oxopentanoate. L-Glutamyl-tRNA(Glu) + NADPH + H+ <=> (S)-4-Amino-5-oxopentanoate + tRNA(Glu) + NADP+ (R04109, EC 1.2.1.70). Catalysed by glutamyl-tRNA reductase: methR_P3512.
(S)-4-Amino-5-oxopentanoate <=> 5-Aminolevulinate. 5-Aminolevulinate <=> (S)-4-Amino-5-oxopentanoate (R02272, EC 5.4.3.8). Catalysed by glutamate-1-semialdehyde 2,1-aminomutase: methR_P3651.
5-Aminolevulinate <=> Porphobilinogen. 2 5-Aminolevulinate <=> Porphobilinogen + 2 H2O (R00036, EC 4.2.1.24). Catalysed by porphobilinogen synthase: methR_P3451.
Porphobilinogen <=> Hydroxymethylbilane. 4 Porphobilinogen + H2O <=> Hydroxymethylbilane + 4 Ammonia (R00084, EC 2.5.1.61). Catalysed by hydroxymethylbilane synthase: methR_P3459.
Hydroxymethylbilane <=> Uroporphyrinogen III. Hydroxymethylbilane <=> Uroporphyrinogen III + H2O (R03165, EC 4.2.1.75). Catalysed by uroporphyrinogen-III synthase: methR_P3458.
Uroporphyrinogen III <=> Precorrin 2. 2 S-Adenosyl-L-methionine + Uroporphyrinogen III <=> 2 S-Adenosyl-L-homocysteine + Precorrin 2 (R03194, EC 2.1.1.107). Catalysed by uroporphyrin-III C-methyltransferase / precorrin-2 dehydrogenase / sirohydrochlorin ferrochelatase: methR_P2742; uroporphyrin-III C-methyltransferase: methR_P3457.
Precorrin 2 <=> Sirohydrochlorin. Precorrin 2 + NAD+ <=> Sirohydrochlorin + NADH + H+ (R03947, EC 1.3.1.76). Catalysed by uroporphyrin-III C-methyltransferase / precorrin-2 dehydrogenase / sirohydrochlorin ferrochelatase: methR_P2742.
Isocitrate <=> 2-Oxoglutarate. Isocitrate + NAD+ <=> 2-Oxoglutarate + CO2 + NADH + H+ (R00709, EC 1.1.1.41). Catalysed by isocitrate dehydrogenase (NAD+): methR_P2533.
3-Phospho-D-glycerate <=> 3-Phosphonooxypyruvate. 3-Phospho-D-glycerate + NAD+ <=> 3-Phosphonooxypyruvate + NADH + H+ (R01513, EC 1.1.1.95). Catalysed by D-3-phosphoglycerate dehydrogenase / 2-oxoglutarate reductase: methR_P2159.
D-Fructose 6-phosphate <=> D-Erythrose 4-phosphate. D-Fructose 6-phosphate + Orthophosphate <=> Acetyl phosphate + D-Erythrose 4-phosphate + H2O (R00761, EC 4.1.2.22). Catalysed by xylulose-5-phosphate/fructose-6-phosphate phosphoketolase: methR_P3162.
D-Ribose 5-phosphate <=> 5-Phospho-alpha-D-ribose 1-diphosphate. ATP + D-Ribose 5-phosphate <=> AMP + 5-Phospho-alpha-D-ribose 1-diphosphate (R01049, EC 2.7.6.1). Catalysed by ribose-phosphate pyrophosphokinase: methR_P2143, methR_P3507.
Glutaconyl-1-CoA <=> Crotonoyl-CoA. Glutaconyl-1-CoA <=> Crotonoyl-CoA + CO2 (R03028, EC 1.3.8.6, 7.2.4.5). Catalysed by carboxybiotin decarboxylase: methR_P0008.
D-Lysine <=> 6-Amino-2-oxohexanoate. D-Lysine + 2-Oxo acid <=> 6-Amino-2-oxohexanoate + D-Amino acid (R02851, EC 2.6.1.21). Catalysed by D-alanine transaminase: methR_P2897.
L-Serine <=> O-Acetyl-L-serine. L-Serine + Acetyl-CoA <=> O-Acetyl-L-serine + CoA (R00586, EC 2.3.1.30). Catalysed by serine O-acetyltransferase: methR_P2965.
Hydrogen sulfide + O-Acetyl-L-serine <=> Acetate + L-Cysteine. O-Acetyl-L-serine + Hydrogen sulfide <=> L-Cysteine + Acetate (R00897, EC 2.5.1.47). Catalysed by cysteine synthase: methR_P1490.
L-Serine <=> 5,10-Methylenetetrahydromethanopterin. L-Serine + 5,6,7,8-Tetrahydromethanopterin <=> 5,10-Methylenetetrahydromethanopterin + Glycine + H2O (R09099, EC 2.1.2.1). Catalysed by glycine hydroxymethyltransferase: methR_P0715.
5,10-Methylenetetrahydromethanopterin <=> 5,10-Methenyltetrahydromethanopterin. 5,10-Methylenetetrahydromethanopterin + NADP+ <=> 5,10-Methenyltetrahydromethanopterin + NADPH (R08059, EC 1.5.1.-). Catalysed by methylenetetrahydrofolate/methylenetetrahydromethanopterin dehydrogenase (NADP+): methR_P0717; methylene-tetrahydromethanopterin dehydrogenase: methR_P2534, methR_P2535.
2-Phospho-D-glycerate <=> 3-Phospho-D-glycerate (R01518, EC 5.4.2.12). Catalysed by 2,3-bisphosphoglycerate-independent phosphoglycerate mutase: methR_P1234, methR_P3404.
alpha-D-Glucose 6-phosphate <=> beta-D-Fructose 6-phosphate (R02740, EC 5.3.1.9). Catalysed by glucose-6-phosphate isomerase: methR_P0228.
4-Hydroxybenzoate <=> Phenol. 4-Hydroxybenzoate <=> Phenol + CO2 (R01238, EC 4.1.1.61). Catalysed by flavin prenyltransferase: methR_P3228.
Formate <=> CO2. Formate + NAD+ <=> H+ + CO2 + NADH (R00519, EC 1.17.1.9). Catalysed by formate dehydrogenase major subunit: methR_P2309; formate dehydrogenase beta subunit: methR_P2307.
Formylmethanofuran <=> Formate. Formylmethanofuran + H2O <=> Formate + Methanofuran (R08060, EC 1.2.7.12). Catalysed by formylmethanofuran dehydrogenase subunit A: methR_P2637; formylmethanofuran dehydrogenase subunit B: methR_P2638; formylmethanofuran dehydrogenase subunit C: methR_P2635.
Links Coenzyme M + 5-Methyl-H4SPT and 2-(Methylthio)ethanesulfonate + Tetrahydrosarcinapterin. 5-Methyl-H4SPT + Coenzyme M + 2 Sodium cation(side 1) <=> Tetrahydrosarcinapterin + 2-(Methylthio)ethanesulfonate + 2 Sodium cation(side 2) (R12291, EC 7.2.1.4). Catalysed by tetrahydromethanopterin S-methyltransferase subunit A: methR_P3792.
Formaldehyde <=> 5,10-Methylenetetrahydromethanopterin. 5,6,7,8-Tetrahydromethanopterin + Formaldehyde <=> 5,10-Methylenetetrahydromethanopterin + H2O (R08058, EC 4.2.1.147). Catalysed by 5,6,7,8-tetrahydromethanopterin hydro-lyase: methR_P2096, methR_P2098.
4-Cresol <=> 4-Hydroxybenzaldehyde. 4-Cresol + 4 Oxidized azurin + H2O <=> 4-Hydroxybenzaldehyde + 4 Reduced azurin + 4 H+ (R02675, EC 1.17.9.1). Catalysed by 4-cresol dehydrogenase (hydroxylating) flavoprotein subunit: methR_P2652.
L-Aspartate 4-semialdehyde <=> (2S,4S)-4-Hydroxy-2,3,4,5-tetrahydrodipicolinate. L-Aspartate 4-semialdehyde + Pyruvate <=> (2S,4S)-4-Hydroxy-2,3,4,5-tetrahydrodipicolinate + H2O (R10147, EC 4.3.3.7). Catalysed by 4-hydroxy-tetrahydrodipicolinate synthase: methR_P1422.
3-Hydroxypimeloyl-CoA <=> 3-Oxopimeloyl-CoA. 3-Hydroxypimeloyl-CoA + NAD+ <=> 3-Oxopimeloyl-CoA + NADH + H+ (R05305, EC 1.1.1.35). Catalysed by 3-hydroxyacyl-CoA dehydrogenase: methR_P0208.
3-Oxopimeloyl-CoA <=> Glutaryl-CoA. 3-Oxopimeloyl-CoA + CoA <=> Glutaryl-CoA + Acetyl-CoA (R05586, EC 2.3.1.16). Catalysed by acetyl-CoA acyltransferase: methR_P0207.
Ammonia <=> L-Glutamine. ATP + L-Glutamate + Ammonia <=> ADP + Orthophosphate + L-Glutamine (R00253, EC 6.3.1.2). Catalysed by glutamine synthetase: methR_P1924.
Sulfite <=> Sulfate. Sulfite + H2O + 2 Ferricytochrome c <=> Sulfate + 2 Ferrocytochrome c + 2 H+ (R00528, EC 1.8.2.1). Catalysed by sulfite dehydrogenase (cytochrome) subunit A: methR_P0891.
O-Succinyl-L-homoserine + Hydrogen sulfide <=> L-Homocysteine + Succinate (R01288, EC 2.5.1.-). Catalysed by O-succinylhomoserine sulfhydrylase: methR_P1447.
Hydrogen sulfide <=> Polysulfide. n Hydrogen sulfide + n Quinone <=> Polysulfide + n Hydroquinone (R10152, EC 1.8.5.4). Catalysed by sulfide:quinone oxidoreductase: methR_P2020.
S-Sulfanylglutathione <=> Sulfite. S-Sulfanylglutathione + Oxygen + H2O <=> Glutathione + Sulfite (R08678, EC 1.13.11.18). Catalysed by sulfur dioxygenase: methR_P0238.
Methanethiol <=> Hydrogen sulfide. Methanethiol + Oxygen + H2O <=> Hydrogen sulfide + Formaldehyde + Hydrogen peroxide (R01851, EC 1.8.3.4). Catalysed by methanethiol oxidase: methR_P1004.
Thiosulfate <=> Sulfite. Thiosulfate + Cyanide ion <=> Sulfite + Thiocyanate (R01931, EC 2.8.1.1). Catalysed by thiosulfate/3-mercaptopyruvate sulfurtransferase: methR_P2399.
D-Glucose 1-phosphate <=> UDP-glucose. UTP + D-Glucose 1-phosphate <=> Diphosphate + UDP-glucose (R00289, EC 2.7.7.9). Catalysed by UTP--glucose-1-phosphate uridylyltransferase: methR_P2010.
UDP-glucose <=> UDP-glucuronate. UDP-glucose + H2O + 2 NAD+ <=> UDP-glucuronate + 2 NADH + 2 H+ (R00286, EC 1.1.1.22). Catalysed by UDPglucose 6-dehydrogenase: methR_P2608.
O-Phospho-L-serine <=> L-Serine. O-Phospho-L-serine + H2O <=> L-Serine + Orthophosphate (R00582, EC 3.1.3.3). Catalysed by phosphoserine phosphatase: methR_P2158.
beta-D-Glucose <=> beta-D-Glucose 6-phosphate. ATP + beta-D-Glucose <=> ADP + beta-D-Glucose 6-phosphate (R01600, EC 2.7.1.2). Catalysed by glucokinase: methR_P2111.
alpha-D-Glucose <=> alpha-D-Glucose 6-phosphate. ATP + alpha-D-Glucose <=> ADP + alpha-D-Glucose 6-phosphate (R01786, EC 2.7.1.2). Catalysed by glucokinase: methR_P2111.
D-Glucose 1-phosphate <=> alpha-D-Glucose 6-phosphate (R00959, EC 5.4.2.2). Catalysed by phosphoglucomutase: methR_P0988; phosphomannomutase / phosphoglucomutase: methR_P3845.
Benzoyl phosphate <=> Benzoate. Benzoyl phosphate + H2O <=> Benzoate + Orthophosphate (R01421, EC 3.6.1.7). Catalysed by acylphosphatase: methR_P0505.
L-Homoserine <=> O-Phospho-L-homoserine. ATP + L-Homoserine <=> ADP + O-Phospho-L-homoserine (R01771, EC 2.7.1.39). Catalysed by homoserine kinase type II: methR_P2857.
O-Phospho-L-homoserine <=> L-Threonine. O-Phospho-L-homoserine + H2O <=> L-Threonine + Orthophosphate (R01466, EC 4.2.3.1). Catalysed by threonine synthase: methR_P2814.
L-Homoserine <=> L-Aspartate 4-semialdehyde. L-Homoserine + NAD+ <=> L-Aspartate 4-semialdehyde + NADH + H+ (R01773, EC 1.1.1.3). Catalysed by homoserine dehydrogenase: methR_P2813.
L-Homoserine <=> L-Aspartate 4-semialdehyde. L-Homoserine + NADP+ <=> L-Aspartate 4-semialdehyde + NADPH + H+ (R01775, EC 1.1.1.3). Catalysed by homoserine dehydrogenase: methR_P2813.
L-Homoserine <=> O-Succinyl-L-homoserine. Succinyl-CoA + L-Homoserine <=> CoA + O-Succinyl-L-homoserine (R01777, EC 2.3.1.46). Catalysed by homoserine O-succinyltransferase/O-acetyltransferase: methR_P0447.
N-Succinyl-LL-2,6-diaminoheptanedioate <=> LL-2,6-Diaminoheptanedioate. N-Succinyl-LL-2,6-diaminoheptanedioate + H2O <=> Succinate + LL-2,6-Diaminoheptanedioate (R02734, EC 3.5.1.18). Catalysed by succinyl-diaminopimelate desuccinylase: methR_P2941.
LL-2,6-Diaminoheptanedioate <=> meso-2,6-Diaminoheptanedioate (R02735, EC 5.1.1.7). Catalysed by diaminopimelate epimerase: methR_P0818.
meso-2,6-Diaminoheptanedioate <=> L-Lysine. meso-2,6-Diaminoheptanedioate <=> L-Lysine + CO2 (R00451, EC 4.1.1.20). Catalysed by diaminopimelate decarboxylase: methR_P0817.
7-Methyl-3-oxo-6-octenoyl-CoA <=> 5-Methylhex-4-enoyl-CoA + Acetyl-CoA. 7-Methyl-3-oxo-6-octenoyl-CoA + CoA <=> 5-Methylhex-4-enoyl-CoA + Acetyl-CoA (R08091, EC 2.3.1.16). Catalysed by acetyl-CoA acyltransferase: methR_P0207.
5-Methyl-3-oxo-4-hexenoyl-CoA <=> 3-Methylcrotonyl-CoA. 5-Methyl-3-oxo-4-hexenoyl-CoA + CoA <=> 3-Methylcrotonyl-CoA + Acetyl-CoA (R08095, EC 2.3.1.16). Catalysed by acetyl-CoA acyltransferase: methR_P0207.
O-Phospho-L-serine <=> 3-Phosphonooxypyruvate. O-Phospho-L-serine + 2-Oxoglutarate <=> 3-Phosphonooxypyruvate + L-Glutamate (R04173, EC 2.6.1.52). Catalysed by phosphoserine aminotransferase: methR_P1935.
2,3,4,5-Tetrahydrodipicolinate <=> (2S,4S)-4-Hydroxy-2,3,4,5-tetrahydrodipicolinate. 2,3,4,5-Tetrahydrodipicolinate + NAD+ + H2O <=> (2S,4S)-4-Hydroxy-2,3,4,5-tetrahydrodipicolinate + NADH + H+ (R04198, EC 1.17.1.8). Catalysed by 4-hydroxy-tetrahydrodipicolinate reductase: methR_P2707.
2,3,4,5-Tetrahydrodipicolinate <=> (2S,4S)-4-Hydroxy-2,3,4,5-tetrahydrodipicolinate. 2,3,4,5-Tetrahydrodipicolinate + NADP+ + H2O <=> (2S,4S)-4-Hydroxy-2,3,4,5-tetrahydrodipicolinate + NADPH + H+ (R04199, EC 1.17.1.8). Catalysed by 4-hydroxy-tetrahydrodipicolinate reductase: methR_P2707.
Protoanemonin <=> cis-Acetylacrylate. Protoanemonin + H2O <=> cis-Acetylacrylate (R05510, EC 3.1.1.45). Catalysed by carboxymethylenebutenolidase: methR_P0893.
2,3,4,5-Tetrahydrodipicolinate <=> N-Succinyl-2-L-amino-6-oxoheptanedioate. Succinyl-CoA + 2,3,4,5-Tetrahydrodipicolinate + H2O <=> CoA + N-Succinyl-2-L-amino-6-oxoheptanedioate (R04365, EC 2.3.1.117). Catalysed by 2,3,4,5-tetrahydropyridine-2,6-dicarboxylate N-succinyltransferase: methR_P2945.
N-Succinyl-LL-2,6-diaminoheptanedioate <=> N-Succinyl-2-L-amino-6-oxoheptanedioate. N-Succinyl-LL-2,6-diaminoheptanedioate + 2-Oxoglutarate <=> N-Succinyl-2-L-amino-6-oxoheptanedioate + L-Glutamate (R04475, EC 2.6.1.17). Catalysed by acetylornithine/N-succinyldiaminopimelate aminotransferase: methR_P1773; N-succinyldiaminopimelate aminotransferase: methR_P2946.
cis-4-Carboxymethylenebut-2-en-4-olide <=> 2-Maleylacetate. cis-4-Carboxymethylenebut-2-en-4-olide + H2O <=> 2-Maleylacetate (R03893, EC 3.1.1.45). Catalysed by carboxymethylenebutenolidase: methR_P0893.
Ethanol <=> Acetaldehyde. Ethanol + 2 Ferricytochrome c <=> 2 Ferrocytochrome c + Acetaldehyde + 2 H+ (R05198, EC 1.1.2.8). Catalysed by alcohol dehydrogenase (cytochrome c): methR_P2259, methR_P2681.
2-Chloroethanol <=> Chloroacetaldehyde. 2-Chloroethanol + 2 Ferricytochrome c <=> Chloroacetaldehyde + 2 Ferrocytochrome c + 2 H+ (R05285, EC 1.1.2.8). Catalysed by alcohol dehydrogenase (cytochrome c): methR_P2259, methR_P2681.
Benzoylacetyl-CoA <=> Benzoyl-CoA. Benzoylacetyl-CoA + CoA <=> Benzoyl-CoA + Acetyl-CoA (R05506, EC 2.3.1.16). Catalysed by acetyl-CoA acyltransferase: methR_P0207.
cis-2-Chloro-4-carboxymethylenebut-2-en-1,4-olide <=> 2-Chloromaleylacetate. cis-2-Chloro-4-carboxymethylenebut-2-en-1,4-olide + H2O <=> 2-Chloromaleylacetate (R05511, EC 3.1.1.45). Catalysed by carboxymethylenebutenolidase: methR_P0893.
trans-4-Carboxymethylenebut-2-en-4-olide <=> 2-Maleylacetate. trans-4-Carboxymethylenebut-2-en-4-olide + H2O <=> 2-Maleylacetate (R06838, EC 3.1.1.45). Catalysed by carboxymethylenebutenolidase: methR_P0893.
2,5-Dichloro-carboxymethylenebut-2-en-4-olide <=> 2,5-Dichloro-4-oxohex-2-enedioate. 2,5-Dichloro-carboxymethylenebut-2-en-4-olide + H2O <=> 2,5-Dichloro-4-oxohex-2-enedioate (R06835, EC 3.1.1.45). Catalysed by carboxymethylenebutenolidase: methR_P0893.
5-Fluoromuconolactone <=> 2-Maleylacetate. 5-Fluoromuconolactone + H2O <=> 2-Maleylacetate + Hydrofluoric acid (R08120, EC 3.1.1.45). Catalysed by carboxymethylenebutenolidase: methR_P0893.
4-Fluoromuconolactone <=> 2-Maleylacetate. 4-Fluoromuconolactone + H2O <=> 2-Maleylacetate + Hydrofluoric acid (R08121, EC 3.1.1.45). Catalysed by carboxymethylenebutenolidase: methR_P0893.
2,3,5-Trichlorodienelactone <=> 2,3,5-Trichloromaleylacetate. 2,3,5-Trichlorodienelactone + H2O <=> 2,3,5-Trichloromaleylacetate (R09136, EC 3.1.1.45). Catalysed by carboxymethylenebutenolidase: methR_P0893.
3-Chloro-2-methyldienelactone <=> 3-Chloro-2-methylmaleylacetate. 3-Chloro-2-methyldienelactone + H2O <=> 3-Chloro-2-methylmaleylacetate (R09220, EC 3.1.1.45). Catalysed by carboxymethylenebutenolidase: methR_P0893.
2-Chloro-5-methyl-cis-dienelactone <=> 2-Chloro-5-methylmaleylacetate. 2-Chloro-5-methyl-cis-dienelactone + H2O <=> 2-Chloro-5-methylmaleylacetate (R09222, EC 3.1.1.45). Catalysed by carboxymethylenebutenolidase: methR_P0893.
2,4-Dimethylphenol <=> 4-Hydroxy-3-methylbenzaldehyde. 2,4-Dimethylphenol + 4 Oxidized azurin + H2O <=> 4-Hydroxy-3-methylbenzaldehyde + 4 Reduced azurin + 4 H+ (R11194, EC 1.17.9.1). Catalysed by 4-cresol dehydrogenase (hydroxylating) flavoprotein subunit: methR_P2652.
3,24-Dioxocholest-4-en-26-oyl-CoA <=> 3-Oxochol-4-en-24-oyl-CoA. 3,24-Dioxocholest-4-en-26-oyl-CoA + CoA <=> 3-Oxochol-4-en-24-oyl-CoA + Propanoyl-CoA (R13467, EC 2.3.1.16). Catalysed by acetyl-CoA acyltransferase: methR_P0207.
3,22-Dioxochol-4-en-24-oyl-CoA <=> 3-Oxopregnene-20-carboxyl-CoA. 3,22-Dioxochol-4-en-24-oyl-CoA + CoA <=> 3-Oxopregnene-20-carboxyl-CoA + Acetyl-CoA (R13471, EC 2.3.1.16). Catalysed by acetyl-CoA acyltransferase: methR_P0207.
3-[(3aS,4S,5R,7aS)-5-Hydroxy-7a-methyl-1-oxooctahydro-1H-inden-4-yl]-3-oxopropanoyl-CoA <=> (3aS,4S,5R,7aS)-5-Hydroxy-7a-methyl-1-oxooctahydro-1H-indene-4-carboxyl-CoA + Acetyl-CoA. 3-[(3aS,4S,5R,7aS)-5-Hydroxy-7a-methyl-1-oxooctahydro-1H-inden-4-yl]-3-oxopropanoyl-CoA + CoA <=> (3aS,4S,5R,7aS)-5-Hydroxy-7a-methyl-1-oxooctahydro-1H-indene-4-carboxyl-CoA + Acetyl-CoA (R13479, EC 2.3.1.16). Catalysed by acetyl-CoA acyltransferase: methR_P0207.
9-Carboxy-6-methyl-3,7-dioxononanoyl-CoA <=> 7-Carboxy-4-methyl-5-oxoheptanoyl-CoA. 9-Carboxy-6-methyl-3,7-dioxononanoyl-CoA + CoA <=> 7-Carboxy-4-methyl-5-oxoheptanoyl-CoA + Acetyl-CoA (R13483, EC 2.3.1.16). Catalysed by acetyl-CoA acyltransferase: methR_P0207.

## Modules complete in this genome
Pentose phosphate pathway (Pentose phosphate cycle) (M00004)
Pentose phosphate pathway, oxidative phase, glucose-6P => ribulose-5P (M00006)
Pentose phosphate pathway, non-oxidative phase, fructose-6P => ribose-5P (M00007)
Entner-Doudoroff pathway, glucose-6P => glyceraldehyde-3P + pyruvate (M00008)
Assimilatory sulfate reduction, sulfate => H2S (M00176)
Dissimilatory nitrate reduction, nitrate => ammonia (M00530)
Phosphate acetyltransferase-acetate kinase pathway, acetyl-CoA => acetate (M00579)
Pentose phosphate pathway, archaea, fructose-6P => ribose-5P (M00580)
Methane oxidation, methanotroph, methane => formaldehyde (M00174)
